AGORA2 Aeromonas veronii B565: Arginine and proline metabolism
Organism: Aeromonas veronii B565
32 reactions and 33 genes.

1. 1-Pyrroline-4-hydroxy-2-carboxylate aminohydrolase (decyclizing), EC 3.5.4.22
   1-Pyrroline-4-hydroxy-2-carboxylate + H2O + H+ ⇌ 2,5-Dioxopentanoate + Ammonium  (cytosol)
   Genes: g.3886.peg.2070

2. 5-deoxyadenosine nuclosidase
   5-Deoxyadenosine + H2O → 5-deoxyribose + Adenine  (cytosol)

3. acetylornithine transaminase, EC 2.6.1.11
   N(2)-acetyl-L-ornithine + 2-Oxoglutarate ⇌ 2-acetamido-5-oxopentanoate + L-glutamate  (cytosol)
   Genes: 998088.4.393_7.peg

4. glutamate 5-kinase, EC 2.7.2.11
   ATP + L-glutamate → ADP + L-Glutamate 5-phosphate  (cytosol)
   Genes: 998088.4.3321.peg

5. Glutamate-5-semialdehyde dehydrogenase, reversible, EC 1.2.1.41
   L-Glutamate 5-phosphate + H+ + NADPH ⇌ L-Glutamate 5-semialdehyde + NADP+ + phosphate  (cytosol)
   Genes: 998088.4.3320.peg

6. ornithine transacetylase, EC 2.3.1.35
   N(2)-acetyl-L-ornithine + L-glutamate ⇌ N-acetyl-L-glutamate(2-) + Ornithine  (cytosol)
   Genes: 998088.4.394_17.peg

7. putative succinylornthine synthesis (hypothetical reaction)
   Ornithine + Succinate → H2O + N2-Succinyl-L-ornithine  (cytosol)

8. Succinylornithine transaminase, EC 2.6.1.81
   2-Oxoglutarate + N2-Succinyl-L-ornithine → L-glutamate + N2-Succinyl-L-glutamate 5-semialdehyde  (cytosol)
   Genes: g.3886.peg.4020

9. Succinylglutamic semialdehyde dehydrogenase, EC 1.2.1.71
   H2O + NAD+ + N2-Succinyl-L-glutamate 5-semialdehyde → 2 H+ + NADH + N2-Succinyl-L-glutamate  (cytosol)
   Genes: g.3886.peg.4042

10. Succinylglutamate desuccinylase, EC 3.5.1.96
   H2O + N2-Succinyl-L-glutamate → L-glutamate + Succinate  (cytosol)
   Genes: g.3886.peg.806 or g.3886.peg.806

11. amidase, EC 3.5.1.4
   4-Guanidinobutanamide + H2O → 4-Guanidinobutanoate + Ammonium  (cytosol)
   Genes: g.3886.peg.2027

12. amidase, EC 3.5.1.4
   H2O + 2-Phenylacetamide → Ammonium + phenylacetate  (cytosol)
   Genes: g.3886.peg.2027

13. amidase, EC 3.5.1.4
   Acetamide + H2O → Acetate + Ammonium  (cytosol)
   Genes: g.3886.peg.2027

14. amidase, EC 3.5.1.4
   Acrylamide + H2O → acrylate + Ammonium  (cytosol)
   Genes: g.3886.peg.2027

15. Arginine deiminase, EC 3.5.3.6
   L-arginine + H2O → L-citrulline + Ammonium  (cytosol)
   Genes: g.3886.peg.3815 or g.3886.peg.3815

16. arginine decarboxylase, EC 4.1.1.19
   L-arginine + H+ → agmatinium(2+) + CO2  (cytosol)
   Genes: g.3886.peg.879 or g.3886.peg.2886

17. Agmantine deiminase, EC 3.5.3.12
   agmatinium(2+) + H2O → N-Carbamoylputrescine + Ammonium  (cytosol)
   Genes: g.3886.peg.3944

18. Arginine succinyltransferase, EC 2.3.1.109
   L-arginine + Succinyl-CoA → CoA + H+ + N2-Succinyl-L-arginine  (cytosol)
   Genes: g.3886.peg.4030

19. Succinylarginine dihydrolase, EC 2.6.1.69
   2 H2O + 2 H+ + N2-Succinyl-L-arginine → CO2 + 2 Ammonium + N2-Succinyl-L-ornithine  (cytosol)
   Genes: g.3886.peg.825 or g.3886.peg.3815

20. Carbamate kinase, EC 2.7.2.2
   ATP + CO2 + Ammonium ⇌ ADP + Carbamoyl phosphate + 2 H+  (cytosol)
   Genes: g.3886.peg.3938

21. N-acetylornithine carbamoyltransferase, EC 2.1.3.9
   N(2)-acetyl-L-ornithine + Carbamoyl phosphate → N-Acetyl-L-citrulline + phosphate  (cytosol)
   Genes: 998088.4.peg.3832 or 998088.4.peg.391

22. L-Erythro-4-Hydroxyglutamate:2-Oxoglutarate Aminotransferase, EC 2.6.1.1
   2-Oxoglutarate + erythro-4-hydroxy-L-glutamate(1-) → 4-hydroxy-2-oxoglutarate(2-) + L-glutamate  (cytosol)
   Genes: g.3886.peg.3231 or g.3886.peg.405 or g.3886.peg.1857 or g.3886.peg.1472 or g.3886.peg.2005

23. 2-dehydro-3-deoxy-phosphogluconate aldolase, EC 4.1.2.14
   4-hydroxy-2-oxoglutarate(2-) ⇌ glyoxylate + Pyruvate  (cytosol)
   Genes: ((g.3886.peg.1578 or g.3886.peg.96) and (g.3886.peg.1578 or g.3886.peg.96 or g.3886.peg.2441)) or (g.3886.peg.1578 or g.3886.peg.96 or g.3886.peg.2441)

24. gamma-glutamyl-gamma aminobutyric acid dehydrogenase, EC 1.2.1.-
   gamma-glutamyl-gamma-butyraldehyde + H2O + NADP+ ⇌ gamma-glutamyl-gamma aminobutyric acid + 2 H+ + NADPH  (cytosol)
   Genes: g.3886.peg.480 or g.3886.peg.1296

25. Gamma-glutamyl-gamma aminobutyric acid dehydrogenase, NAD, EC 1.2.1.-
   gamma-glutamyl-gamma-butyraldehyde + H2O + NAD+ ⇌ gamma-glutamyl-gamma aminobutyric acid + 2 H+ + NADH  (cytosol)
   Genes: g.3886.peg.1296 or g.3886.peg.480

26. methylthioadenosine nucleosidase, EC 3.2.2.16
   5-Methylthioadenosine + H2O → 5-Methylthio-D-ribose + Adenine  (cytosol)
   Genes: g.3886.peg.328 and g.3886.peg.328

27. L-ProlineNADP+ 5-oxidoreductase, EC 1.5.1.2
   NADP+ + L-proline ⇌ 1-Pyrroline-5-carboxylate + 2 H+ + NADPH  (cytosol)
   Genes: 998088.4.peg.3551

28. L-ProlineNAD+ 5-Oxidoreductase, EC 1.5.1.2, 1.5.99.8
   NAD+ + L-proline → 1-Pyrroline-5-carboxylate + 2 H+ + NADH  (cytosol)
   Genes: g.3886.peg.2381

29. Proline Dehydrogenase, EC 1.5.-.-, 1.5.99.8
   FAD + L-proline → 1-Pyrroline-5-carboxylate + FADH2 + H+  (cytosol)
   Genes: g.3886.peg.3456

30. Proline dehydrogenase (trans-4-Hydroxy-L-proline), EC 1.5.99.8
   trans-4-hydroxy-L-proline + FAD ⇌ L-1-Pyrroline-3-hydroxy-5-carboxylate + FADH2 + H+  (cytosol)
   Genes: g.3886.peg.3456

31. N-succinyl-L-citrulline desuccinylase (spontaneous)
   H2O + N-succinyl-L-citrulline → L-citrulline + H+ + Succinate  (cytosol)

32. urease, EC 3.5.1.5
   H2O + 2 H+ + Urea → CO2 + 2 Ammonium  (cytosol)
   Genes: g.3886.peg.3798